Starch and sucrose metabolism in Nautilia profundicola (strain ATCC BAA-1463 / DSM 18972 / AmH)
Subsystem of Path2Models BMID000000140981, a genome-scale metabolic model of Nautilia profundicola (strain ATCC BAA-1463 / DSM 18972 / AmH). It holds 5 reactions and 9 genes.
The model assigns no subsystems; reactions are grouped by the KEGG pathway of their KEGG reaction, so a group may be only a fragment of its pathway. Arrows are two-way because the pipeline did not curate directions.

1. alpha-D-Glucose 6-phosphate ketol-isomerase (MNXR35757_i), EC 5.3.1.9
   beta-D-fructofuranose 6-phosphate(2-) <=> alpha-D-glucose 6-phosphate(2-)  (intracellular)
   Genes: NAMH_0611 or MetaCyc_GH7N_608_MONOMER

2. alpha-D-Glucose 1-phosphate 1,6-phosphomutase (MNXR34277_i), EC 5.4.2.10, 5.4.2.2, 5.4.2.5, 5.4.2.6, 5.4.2.8
   alpha-D-glucose 6-phosphate(2-) <=> alpha-D-glucose 1-phosphate(2-)  (intracellular)
   Genes: NAMH_1240

3. UTP:alpha-D-glucose-1-phosphate uridylyltransferase (MNXR37123_i), EC 2.7.7.9
   H(+) + diphosphate(3-) + UDP-D-glucose(2-) <=> H(+) + UTP (3-) + alpha-D-glucose 1-phosphate(2-)  (intracellular)
   Genes: NAMH_1586 or MetaCyc_GH7N_1580_MONOMER

4. UDP-glucose:NAD+ 6-oxidoreductase (MNXR24865_i), EC 1.1.1.22
   H2O + UDP-D-glucose(2-) + 2 NAD(+) <=> 3 H(+) + 2 NADH(2-) + UDP-alpha-D-glucuronate(3-)  (intracellular)
   Genes: NAMH_1674 or MetaCyc_GH7N_1666_MONOMER or MetaCyc_GH7N_1667_MONOMER

5. UDP-glucuronate 4-epimerase (MNXR5459_i), EC 5.1.3.6
   UDP-alpha-D-galacturonate <=> UDP-alpha-D-glucuronate(3-)  (intracellular)
   Genes: NAMH_1671

Genes: NAMH_0611, MetaCyc_GH7N_608_MONOMER, NAMH_1240, NAMH_1586, MetaCyc_GH7N_1580_MONOMER, NAMH_1674, MetaCyc_GH7N_1666_MONOMER, MetaCyc_GH7N_1667_MONOMER, NAMH_1671